# Protein export - Helicobacter pylori Aklavik117
KEGG pathway hpya03060
Organism: Helicobacter pylori Aklavik117 (Prokaryotes > Bacteria > Campylobacterota > Helicobacter)
Genes are placed on KEGG's reference pathway by orthology. The organism may not use every step.
Class: Genetic Information Processing > Folding, sorting and degradation

The protein export is the active transport of proteins from the cytoplasm to the exterior of the cell, or to the periplasmic compartment in Gram-negative bacteria. The sec dependent pathway is the general protein export system that transports newly synthesized proteins into or across the cell membrane. The translocation channel is formed from a conserved trimeric membrane protein complex, called the Sec61/SecY complex. The twin-arginine translocation (Tat) pathway is another protein transport system that transports folded proteins in bacteria, archaea, and chloroplasts. Many Tat systems comprise three functionally different membrane proteins, TatA, TatB, and TatC, but TatA and TatE seem to have overlapping functions, with TatA having by far the more important role.

## Genes
* secY (HPAKL117_06175): preprotein translocase subunit SecY [K03076]
* secE (HPAKL117_05695): preprotein translocase subunit SecE [K03073]
* secG (HPAKL117_05955): preprotein translocase subunit SecG [K03075]
* secD (HPAKL117_07580): preprotein translocase subunit SecD [K03072]
* secF (HPAKL117_07585): preprotein translocase subunit SecF [K03074]
* yajC (HPAKL117_07575): preprotein translocase subunit YajC [K03210]
* HPAKL117_06940: membrane protein insertase [K03217]
* HPAKL117_03745: preprotein translocase subunit SecA [K03070; EC 7.4.2.8]
* HPAKL117_05420: signal recognition particle protein [K03106; EC 3.6.5.4]
* HPAKL117_03635: signal recognition particle-docking protein FtsY [K03110]
* HPAKL117_01575: Sec-independent protein translocase protein tatA/E-like protein [K03116]
* HPAKL117_01885: sec-independent translocase [K03117]
* HPAKL117_01880: Sec-independent protein translocase protein tatC-like protein [K03118]
* HPAKL117_02720: signal peptidase I (lepB) [K03100; EC 3.4.21.89]
* lspA (HPAKL117_00360): lipoprotein signal peptidase [K03101; EC 3.4.23.36]
